Membrane Lipid Metabolism in Kocuria palustris MU14 1
Subsystem of EMBL GEMs Kocuria palustris MU14 1, a genome-scale metabolic model of Kocuria palustris MU14 1. It holds 38 reactions and 16 genes.
The model file names no subsystems; reactions are grouped by the subsystem or pathway that their identifiers have in BiGG, VMH, KEGG or MetaCyc, so a group may be only a fragment of its pathway.

1. Acetyl-CoA acyltransferase (hexadecanoyl-CoA), (r) (ACACT8r)
   3-Oxooctadecanoyl-CoA + CoA ⇌ Acetyl-CoA + Palmitoyl-CoA (n-C16:0CoA)  (cytosol)
   Genes: WP_053447119.1 or WP_053447700.1

2. Acetyl-CoA C-acetyltransferase (ACACT1r), EC 2.3.1.9
   2 Acetyl-CoA ⇌ Acetoacetyl-CoA + CoA  (cytosol)
   Genes: WP_006213517.1 or WP_053447119.1 or WP_053447544.1 or WP_053447700.1 or WP_053448099.1

3. 3-ketoacyl-CoA thiolase (KAT1), EC 2.3.1.9
   Acetoacetyl-CoA + CoA → 2 Acetyl-CoA  (cytosol)
   Genes: WP_053447700.1

4. Acetyl-CoA C-acyltransferase (butanoyl-CoA) (r) (ACACT2r), EC 2.3.1.9
   Acetyl-CoA + Butanoyl-CoA ⇌ 3-Oxohexanoyl-CoA + CoA  (cytosol)
   Genes: WP_053447119.1 or WP_053447700.1 or WP_053448099.1

5. Acetyl-CoA C-acyltransferase (hexanoyl-CoA) (r) (ACACT3r), EC 2.3.1.9
   Acetyl-CoA + Hexanoyl-CoA (n-C6:0CoA) ⇌ 3-Oxooctanoyl-CoA + CoA  (cytosol)
   Genes: WP_053447119.1 or WP_053447700.1 or WP_053448099.1

6. Acetyl-CoA C-acyltransferase (octanoyl-CoA) (r) (ACACT4r), EC 2.3.1.9
   Acetyl-CoA + Octanoyl-CoA (n-C8:0CoA) ⇌ 3-Oxodecanoyl-CoA + CoA  (cytosol)
   Genes: WP_053447119.1 or WP_053447700.1 or WP_053448099.1

7. Acetyl-CoA C-acyltransferase (dodecanoyl-CoA) (r) (ACACT6r), EC 2.3.1.9
   Acetyl-CoA + Dodecanoyl-CoA (n-C12:0CoA) ⇌ 3-Oxotetradecanoyl-CoA + CoA  (cytosol)
   Genes: WP_053447119.1 or WP_053447700.1 or WP_053448099.1

8. Acetyl-CoA C-acyltransferase (tetradecanoyl-CoA) (r) (ACACT7r), EC 2.3.1.9
   Acetyl-CoA + Tetradecanoyl-CoA (n-C14:0CoA) ⇌ 3-Oxohexadecanoyl-CoA + CoA  (cytosol)
   Genes: WP_053447119.1 or WP_053447700.1 or WP_053448099.1

9. Acetyl-CoA carboxylase (ACCOAC), EC 6.4.1.2
   Acetyl-CoA + ATP + Bicarbonate → ADP + H+ + Malonyl-CoA + Phosphate  (cytosol)

10. Malonyl-CoA-ACP transacylase (MCOATA), EC 2.3.1.86
   Acyl carrier protein + Malonyl-CoA ⇌ CoA + Malonyl-[acyl-carrier protein]  (cytosol)
   Genes: WP_040561154.1

11. Beta-ketoacyl-ACP synthase (KAS14), EC 2.3.1.86
   Acetyl-ACP + H+ + Malonyl-[acyl-carrier protein] → Acyl carrier protein + Acetoacetyl-ACP + CO2  (cytosol)
   Genes: JOE55_RS12150 or WP_053447730.1 or WP_053447733.1 or WP_053447737.1

12. Acetyl-CoA ACP transacylase (ACOATA), EC 2.3.1.86
   Acyl carrier protein + Acetyl-CoA ⇌ Acetyl-ACP + CoA  (cytosol)
   Genes: WP_053447188.1 or WP_053447730.1 or WP_053447733.1 or WP_053447737.1 or (JOE55_RS12155 and WP_053447188.1)

13. Beta-ketoacyl-ACP synthase (2) (KAS15), EC 2.3.1.180
   Acetyl-CoA + H+ + Malonyl-[acyl-carrier protein] → Acetoacetyl-ACP + CO2 + CoA  (cytosol)
   Genes: WP_053447188.1 or WP_053447730.1 or WP_053447733.1 or WP_053447737.1

14. 3-hydroxy-myristoyl-ACP synthesis (KAS16)
   Dodecanoyl-ACP (n-C12:0ACP) + 2 H+ + Malonyl-[acyl-carrier protein] + NADPH → (R)-3-Hydroxytetradecanoyl-[acyl-carrier protein] + Acyl carrier protein + CO2 + NADP+  (cytosol)
   Genes: JOE55_RS12150 and WP_053446724.1

15. Malonyl-ACP decarboxylase (MACPD), EC 4.1.1.87
   H+ + Malonyl-[acyl-carrier protein] → Acetyl-ACP + CO2  (cytosol)
   Genes: JOE55_RS12150 or WP_053447730.1 or WP_053447733.1 or WP_053447737.1

16. Acyl-CoA dehydrogenase (hexadecanoyl-CoA) (ACOAD7f), EC 1.3.99.3
   FAD + Palmitoyl-CoA (n-C16:0CoA) ⇌ FADH2 + Trans-Hexadec-2-enoyl-CoA  (cytosol)
   Genes: WP_053447754.1

17. 3-hydroxyacyl-CoA dehydratase (3-hydroxyhexadecanoyl-CoA) (ECOAH7), EC 4.2.1.74
   (S)-3-Hydroxyhexadecanoyl-CoA ⇌ H2O + Trans-Hexadec-2-enoyl-CoA  (cytosol)
   Genes: WP_053447025.1

18. Acyl-CoA dehydrogenase (butanoyl-CoA) (ACOAD1f), EC 1.3.99.3
   Butanoyl-CoA + FAD ⇌ Crotonoyl-CoA + FADH2  (cytosol)
   Genes: WP_053447754.1

19. 3-hydroxyacyl-CoA dehydratase (3-hydroxybutanoyl-CoA) (ECOAH1), EC 4.2.1.55
   (S)-3-Hydroxybutanoyl-CoA ⇌ Crotonoyl-CoA + H2O  (cytosol)
   Genes: WP_053447025.1

20. Acyl-CoA dehydrogenase (hexanoyl-CoA) (ACOAD2f), EC 1.3.99.3
   FAD + Hexanoyl-CoA (n-C6:0CoA) ⇌ FADH2 + Trans-Hex-2-enoyl-CoA  (cytosol)
   Genes: WP_053447754.1

21. 3-hydroxyacyl-CoA dehydratase (3-hydroxyhexanoyl-CoA) (ECOAH2), EC 4.2.1.74
   (S)-3-Hydroxyhexanoyl-CoA ⇌ H2O + Trans-Hex-2-enoyl-CoA  (cytosol)
   Genes: WP_053447025.1

22. Acyl-CoA dehydrogenase (octanoyl-CoA) (ACOAD3f), EC 1.3.99.3
   FAD + Octanoyl-CoA (n-C8:0CoA) ⇌ FADH2 + Trans-Oct-2-enoyl-CoA  (cytosol)
   Genes: WP_053447754.1

23. 3-hydroxyacyl-CoA dehydratase (3-hydroxyoctanoyl-CoA) (ECOAH3), EC 4.2.1.74
   (S)-3-Hydroxyoctanoyl-CoA ⇌ H2O + Trans-Oct-2-enoyl-CoA  (cytosol)
   Genes: WP_053447025.1

24. Acyl-CoA dehydrogenase (dodecanoyl-CoA) (ACOAD5f), EC 1.3.99.3
   Dodecanoyl-CoA (n-C12:0CoA) + FAD → Trans-Dodec-2-enoyl-CoA + FADH2  (cytosol)
   Genes: WP_053447754.1

25. 3-hydroxyacyl-CoA dehydratase (3-hydroxydodecanoyl-CoA) (ECOAH5), EC 4.2.1.74
   (S)-3-Hydroxydodecanoyl-CoA ⇌ Trans-Dodec-2-enoyl-CoA + H2O  (cytosol)
   Genes: WP_053447025.1

26. Acyl-CoA dehydrogenase (tetradecanoyl-CoA) (ACOAD6f), EC 1.3.99.3
   FAD + Tetradecanoyl-CoA (n-C14:0CoA) ⇌ FADH2 + Trans-Tetradec-2-enoyl-CoA  (cytosol)
   Genes: WP_053447754.1

27. 3-hydroxyacyl-CoA dehydratase (3-hydroxytetradecanoyl-CoA) (ECOAH6), EC 4.2.1.74
   (S)-3-Hydroxytetradecanoyl-CoA ⇌ H2O + Trans-Tetradec-2-enoyl-CoA  (cytosol)
   Genes: WP_053447025.1

28. Acyl-CoA dehydrogenase (octadecanoyl-CoA) (ACOAD8f)
   FAD + Stearoyl-CoA (n-C18:0CoA) ⇌ FADH2 + Trans-Octadec-2-enoyl-CoA  (cytosol)
   Genes: WP_053447754.1

29. 3-hydroxyacyl-CoA dehydratase (3-hydroxydecanoyl-CoA) (ECOAH4), EC 4.2.1.74
   (S)-3-Hydroxydecanoyl-CoA ⇌ Trans-Dec-2-enoyl-CoA + H2O  (cytosol)
   Genes: WP_053447025.1

30. Acyl-CoA dehydrogenase (decanoyl-CoA) (ACOAD4f), EC 1.3.99.3
   Decanoyl-CoA (n-C10:0CoA) + FAD ⇌ Trans-Dec-2-enoyl-CoA + FADH2  (cytosol)
   Genes: WP_053447754.1

31. 3-hydroxyacyl-CoA dehydrogenase (acetoacetyl-CoA) (HACD1i), EC 1.1.1.35
   (S)-3-Hydroxybutanoyl-CoA + NAD+ → Acetoacetyl-CoA + H+ + NADH  (cytosol)
   Genes: JOE55_RS12910

32. 3-hydroxyacyl-CoA dehydrogenase (3-oxohexanoyl-CoA) (HACD2i), EC 1.1.1.35
   (S)-3-Hydroxyhexanoyl-CoA + NAD+ → 3-Oxohexanoyl-CoA + H+ + NADH  (cytosol)
   Genes: JOE55_RS12910

33. 3-hydroxyacyl-CoA dehydrogenase (3-oxooctanoyl-CoA) (HACD3i), EC 1.1.1.35
   (S)-3-Hydroxyoctanoyl-CoA + NAD+ → 3-Oxooctanoyl-CoA + H+ + NADH  (cytosol)
   Genes: JOE55_RS12910

34. 3-hydroxyacyl-CoA dehydrogenase (3-oxodecanoyl-CoA) (HACD4i), EC 1.1.1.35
   (S)-3-Hydroxydecanoyl-CoA + NAD+ → 3-Oxodecanoyl-CoA + H+ + NADH  (cytosol)
   Genes: JOE55_RS12910

35. 3-hydroxyacyl-CoA dehydrogenase (3-oxododecanoyl-CoA) (HACD5i), EC 1.1.1.35
   (S)-3-Hydroxydodecanoyl-CoA + NAD+ → 3-Oxododecanoyl-CoA + H+ + NADH  (cytosol)
   Genes: JOE55_RS12910

36. Acetyl-CoA C-acyltransferase (decanoyl-CoA) (r) (ACACT5r), EC 2.3.1.9
   3-Oxododecanoyl-CoA + CoA → Acetyl-CoA + Decanoyl-CoA (n-C10:0CoA)  (cytosol)
   Genes: WP_053447119.1 or WP_053447700.1 or WP_053448099.1

37. 3-hydroxyacyl-CoA dehydrogenase (3-oxotetradecanoyl-CoA) (HACD6i), EC 1.1.1.35
   (S)-3-Hydroxytetradecanoyl-CoA + NAD+ → 3-Oxotetradecanoyl-CoA + H+ + NADH  (cytosol)
   Genes: JOE55_RS12910

38. 3-hydroxyacyl-CoA dehydrogenase (3-oxohexadecanoyl-CoA) (HACD7i), EC 1.1.1.35
   (S)-3-Hydroxyhexadecanoyl-CoA + NAD+ → 3-Oxohexadecanoyl-CoA + H+ + NADH  (cytosol)
   Genes: JOE55_RS12910